Bdivergens1802A (maureencarey/paradigm): TCA cycle
Organism: an organism or community that the file does not name
4 reactions and 5 genes.
The model file names no subsystems; reactions are grouped by the subsystem or pathway that their identifiers have in BiGG, VMH, KEGG or MetaCyc, so a group may be only a fragment of its pathway.

- L-Malate + Menaquinone 6 → Menaquinol 6 + Oxaloacetate in the cytosol. MDH4 (EC 1.1.99.16), encoded by Bdiv_018360-t42_1-p1.
- ATP + Bicarbonate + Pyruvate → ADP + H+ + Oxaloacetate + Phosphate in the cytosol. Pyruvate carboxylase (EC 6.4.1.1), encoded by Bdiv_027400c-t42_1-p1.
- Dihydrolipoamide + Nicotinamide adenine dinucleotide → H+ + Lipoamide + Nicotinamide adenine dinucleotide - reduced in the cytosol. Pyruvate dehydrogenase (dihydrolipoamide dehydrogenase) reversible (EC 1.8.1.4), encoded by Bdiv_005780c-t42_1-p1 or Bdiv_033400-t42_1-p1.
- 2-Oxoglutarate + H+ + Lipoamide → CO2 + S Succinyldihydrolipoamide in the cytosol. Oxoglutarate dehydrogenase (lipoamide) (EC 1.2.4.2), encoded by Bdiv_001070c-t42_1-p1.